iSynCJ816 (SBRG/bigg_models_data): Cell Envelope Biosynthesis
Organism: Synechocystis sp. PCC 6803
68 reactions and 31 genes.
The model file names no subsystems; reactions are grouped by the subsystem or pathway that their identifiers have in BiGG, VMH, KEGG or MetaCyc, so a group may be only a fragment of its pathway.

1. mannose-1-phosphate guanylyltransferase(GDP) (MAN1PT2), EC 2.7.7.22
   GDP-mannose + Orthophosphate -> GDP + H+ + D-Mannose 1-phosphate  (cytosol)
   Genes: sll1370 or slr2074

2. glucose-1-phosphate thymidylyltransferase (G1PTT), EC 2.7.7.24
   dTTP + D-Glucose 1-phosphate + H+ -> dTDP-glucose + Diphosphate  (cytosol)
   Genes: sll0207

3. dTDPglucose 4,6-dehydratase (TDPGDH), EC 4.2.1.46
   dTDP-glucose -> dTDP-4-oxo-6-deoxy-D-glucose + H2O  (cytosol)
   Genes: slr0809 or slr0836

4. dTDP-4-dehydrorhamnose 3,5-epimerase (TDPDRE), EC 5.1.3.13
   dTDP-4-oxo-6-deoxy-D-glucose -> dTDP-4-dehydro-beta-L-rhamnose  (cytosol)
   Genes: slr0985 or slr1933

5. dTDP-4-dehydrorhamnose reductase (TDPDRR), EC 1.1.1.133
   dTDP-4-dehydro-beta-L-rhamnose + H+ + NADPH -> dTDP-L-rhamnose + NADP+  (cytosol)
   Genes: sll1395

6. myo-inositol 1-phosphatase (MI1PP), EC 3.1.3.25
   H2O + 1D-myo-Inositol 3-phosphate -> myo-Inositol + Orthophosphate  (cytosol)
   Genes: sll1329 or sll1383 or sll1959

7. 3-oxoacyl-[acyl-carrier-protein] reductase (n-C4:0) (3OAR40), EC 1.1.1.100
   Acetoacetyl-[acp] + H+ + NADPH <-> (3R)-3-Hydroxybutanoyl-[acyl-carrier protein] + NADP+  (cytosol)
   Genes: slr0886 or sll0330 or sll5079

8. 3-hydroxyacyl-[acyl-carrier-protein] dehydratase (n-C4:0) (3HAD40), EC 4.2.1.58
   (3R)-3-Hydroxybutanoyl-[acyl-carrier protein] -> But-2-enoyl-[acyl-carrier protein] + H2O  (cytosol)
   Genes: sll1605

9. enoyl-[acyl-carrier-protein] reductase (NADPH) (n-C4 0) (EAR40y), EC 2.3.1.86
   But-2-enoyl-[acyl-carrier protein] + H+ + NADPH <-> Butyryl-[acp] + NADP+  (cytosol)
   Genes: slr1051

10. 3-oxoacyl-[acyl-carrier-protein] synthase (n-C6 0) (3OAS60), EC 2.3.1.86
   Butyryl-[acp] + H+ + Malonyl-[acyl-carrier protein] -> 3-Oxohexanoyl-[acp] + Acyl-carrier protein + CO2  (cytosol)
   Genes: sll1069 or slr1332

11. 3-oxoacyl-[acyl-carrier-protein] reductase (n-C6 0) (3OAR60), EC 1.1.1.100, 2.3.1.-, 2.3.1.85
   3-Oxohexanoyl-[acp] + H+ + NADPH <-> (R)-3-Hydroxyhexanoyl-[acp] + NADP+  (cytosol)
   Genes: slr0886 or sll0330 or sll5079

12. 3-hydroxyacyl-[acyl-carrier-protein] dehydratase (n-C6 0) (3HAD60), EC 2.3.1.-, 2.3.1.85, 2.3.1.86
   (R)-3-Hydroxyhexanoyl-[acp] -> H2O + trans-Hex-2-enoyl-[acp]  (cytosol)
   Genes: sll1605

13. enoyl-[acyl-carrier-protein] reductase (NADPH) (n-C6 0) (EAR60y), EC 2.3.1.86
   H+ + NADPH + trans-Hex-2-enoyl-[acp] <-> Hexanoyl-[acp] + NADP+  (cytosol)
   Genes: slr1051

14. 3-oxoacyl-[acyl-carrier-protein] synthase (n-C8 0) (3OAS80), EC 2.3.1.86
   H+ + Hexanoyl-[acp] + Malonyl-[acyl-carrier protein] -> 3-Oxooctanoyl-[acp] + Acyl-carrier protein + CO2  (cytosol)
   Genes: sll1069 or slr1332

15. 3-oxoacyl-[acyl-carrier-protein] reductase (n-C8 0) (3OAR80), EC 1.1.1.100, 2.3.1.-, 2.3.1.85
   3-Oxooctanoyl-[acp] + H+ + NADPH <-> (3R)-3-Hydroxyoctanoyl-[acyl-carrier protein] + NADP+  (cytosol)
   Genes: slr0886 or sll0330 or sll5079

16. 3-hydroxyacyl-[acyl-carrier-protein] dehydratase (n-C8 0) (3HAD80), EC 2.3.1.-, 2.3.1.85, 2.3.1.86
   (3R)-3-Hydroxyoctanoyl-[acyl-carrier protein] -> H2O + trans-Oct-2-enoyl-[acp]  (cytosol)
   Genes: sll1605

17. enoyl-[acyl-carrier-protein] reductase (NADPH) (n-C8 0) (EAR80y), EC 2.3.1.86
   H+ + NADPH + trans-Oct-2-enoyl-[acp] <-> NADP+ + Octanoyl-[acp]  (cytosol)
   Genes: slr1051

18. 3-oxoacyl-[acyl-carrier-protein] synthase (n-C10 0) (3OAS100), EC 2.3.1.86
   H+ + Malonyl-[acyl-carrier protein] + Octanoyl-[acp] -> 3-Oxodecanoyl-[acp] + Acyl-carrier protein + CO2  (cytosol)
   Genes: sll1069 or slr1332

19. 3-oxoacyl-[acyl-carrier-protein] reductase (n-C10 0) (3OAR100), EC 1.1.1.100, 2.3.1.-, 2.3.1.85
   3-Oxodecanoyl-[acp] + H+ + NADPH <-> (3R)-3-Hydroxydecanoyl-[acyl-carrier protein] + NADP+  (cytosol)
   Genes: slr0886 or sll0330 or sll5079

20. 3-hydroxyacyl-[acyl-carrier-protein] dehydratase (n-C10 0) (3HAD100), EC 2.3.1.-, 2.3.1.85, 2.3.1.86
   (3R)-3-Hydroxydecanoyl-[acyl-carrier protein] -> H2O + trans-Dec-2-enoyl-[acp]  (cytosol)
   Genes: sll1605

21. enoyl-[acyl-carrier-protein] reductase (NADPH) (n-C10 0) (EAR100y), EC 2.3.1.86
   H+ + NADPH + trans-Dec-2-enoyl-[acp] <-> Decanoyl-[acp] + NADP+  (cytosol)
   Genes: slr1051

22. 3-oxoacyl-[acyl-carrier-protein] synthase (n-C12 0) (3OAS120), EC 2.3.1.86
   Decanoyl-[acp] + H+ + Malonyl-[acyl-carrier protein] -> 3-Oxododecanoyl-[acp] + Acyl-carrier protein + CO2  (cytosol)
   Genes: sll1069 or slr1332

23. 3-oxoacyl-[acyl-carrier-protein] reductase (n-C12 0) (3OAR120), EC 1.1.1.100, 2.3.1.-, 2.3.1.85
   3-Oxododecanoyl-[acp] + H+ + NADPH <-> (R)-3-Hydroxydodecanoyl-[acp] + NADP+  (cytosol)
   Genes: slr0886 or sll0330 or sll5079

24. 3-hydroxyacyl-[acyl-carrier-protein] dehydratase (n-C12 0) (3HAD120), EC 2.3.1.-, 2.3.1.85, 2.3.1.86
   (R)-3-Hydroxydodecanoyl-[acp] -> H2O + trans-Dodec-2-enoyl-[acp]  (cytosol)
   Genes: sll1605

25. enoyl-[acyl-carrier-protein] reductase (NADPH) (n-C12 0) (EAR120y), EC 2.3.1.86
   H+ + NADPH + trans-Dodec-2-enoyl-[acp] <-> Dodecanoyl-[acyl-carrier protein] + NADP+  (cytosol)
   Genes: slr1051

26. 3-oxoacyl-[acyl-carrier-protein] synthase (n-C14 0) (3OAS140), EC 2.3.1.86
   Dodecanoyl-[acyl-carrier protein] + H+ + Malonyl-[acyl-carrier protein] -> 3-Oxotetradecanoyl-[acp] + Acyl-carrier protein + CO2  (cytosol)
   Genes: sll1069 or slr1332

27. 3-oxoacyl-[acyl-carrier-protein] reductase (n-C14 0) (3OAR140), EC 1.1.1.100, 2.3.1.-, 2.3.1.85
   3-Oxotetradecanoyl-[acp] + H+ + NADPH -> (3R)-3-Hydroxytetradecanoyl-[acyl-carrier protein] + NADP+  (cytosol)
   Genes: slr0886 or sll0330 or sll5079

28. 3-hydroxyacyl-[acyl-carrier-protein] dehydratase (n-C14 0) (3HAD140), EC 2.3.1.-, 2.3.1.85, 2.3.1.86
   (3R)-3-Hydroxytetradecanoyl-[acyl-carrier protein] -> H2O + trans-Tetradec-2-enoyl-[acp]  (cytosol)
   Genes: sll1605

29. enoyl-[acyl-carrier-protein] reductase (NADPH) (n-C14 0) (EAR140y), EC 2.3.1.86
   H+ + NADPH + trans-Tetradec-2-enoyl-[acp] <-> Tetradecanoyl-[acp] + NADP+  (cytosol)
   Genes: slr1051

30. 3-oxoacyl-[acyl-carrier-protein] synthase (n-C16 0) (3OAS160), EC 2.3.1.86
   H+ + Malonyl-[acyl-carrier protein] + Tetradecanoyl-[acp] -> 3-Oxohexadecanoyl-[acp] + Acyl-carrier protein + CO2  (cytosol)
   Genes: sll1069 or slr1332

31. 3-oxoacyl-[acyl-carrier-protein] reductase (n-C16 0) (3OAR160), EC 1.1.1.100, 2.3.1.-, 2.3.1.85
   3-Oxohexadecanoyl-[acp] + H+ + NADPH <-> (3R)-3-Hydroxypalmitoyl-[acyl-carrier protein] + NADP+  (cytosol)
   Genes: slr0886 or sll0330 or sll5079

32. 3-hydroxyacyl-[acyl-carrier-protein] dehydratase (n-C16 0) (3HAD160), EC 2.3.1.-, 2.3.1.85, 2.3.1.86
   (3R)-3-Hydroxypalmitoyl-[acyl-carrier protein] -> H2O + trans-Hexadec-2-enoyl-[acp]  (cytosol)
   Genes: sll1605

33. enoyl-[acyl-carrier-protein] reductase (NADPH) (n-C16 0) (EAR160y), EC 1.3.1.10
   H+ + NADPH + trans-Hexadec-2-enoyl-[acp] <-> NADP+ + Hexadecanoyl-[acp]  (cytosol)
   Genes: slr1051

34. 3-oxoacyl-[acyl-carrier-protein] synthase (n-C18:0) (3OAS180), EC 2.3.1.41
   H+ + Malonyl-[acyl-carrier protein] + Hexadecanoyl-[acp] -> 3-Oxostearoyl-[acp] + Acyl-carrier protein + CO2  (cytosol)
   Genes: sll1069 or slr1332

35. 3-oxoacyl-[acyl-carrier-protein] reductase (n-C18:0) (3OAR180), EC 1.1.1.100
   3-Oxostearoyl-[acp] + H+ + NADPH -> (R)-3-Hydroxyoctadecanoyl-[acp] + NADP+  (cytosol)
   Genes: slr0886 or sll0330 or sll5079

36. 3-hydroxyacyl-[acyl-carrier-protein] dehydratase (n-C18:0) (3HAD180), EC 2.3.1.-, 4.2.1.-, 4.2.1.61
   (R)-3-Hydroxyoctadecanoyl-[acp] -> H2O + (2E)-Octadecenoyl-[acp]  (cytosol)
   Genes: sll1605

37. enoyl-[acyl-carrier-protein] reductase (NADPH) (n-C18 0) (EAR180y), EC 1.3.1.10
   H+ + NADPH + (2E)-Octadecenoyl-[acp] <-> NADP+ + Octadecanoyl-[acyl-carrier protein]  (cytosol)
   Genes: slr1051

38. trans-2-decenoyl-ACP isomerase (T2DECAI)
   trans-Dec-2-enoyl-[acp] <-> cis-dec-3-enoyl-[acyl-carrier protein] (n-C10_1)  (cytosol)

39. 3-oxoacyl-[acyl-carrier-protein] synthase (n-C12 1) (3OAS121), EC 2.3.1.41
   cis-dec-3-enoyl-[acyl-carrier protein] (n-C10_1) + H+ + Malonyl-[acyl-carrier protein] -> 3-oxo-cis-dodec-5-enoyl-[acyl-carrier protein] + Acyl-carrier protein + CO2  (cytosol)
   Genes: sll1069 or slr1332

40. 3-oxoacyl-[acyl-carrier-protein] reductase (n-C12 1) (3OAR121), EC 1.1.1.100
   3-oxo-cis-dodec-5-enoyl-[acyl-carrier protein] + H+ + NADPH -> (R)-3-hydroxy-cis-dodec-5-enoyl-[acyl-carrier protein] + NADP+  (cytosol)
   Genes: slr0886

41. 3-hydroxyacyl-[acyl-carrier-protein] dehydratase (n-C12 1) (3HAD121), EC 4.2.1.61
   (R)-3-hydroxy-cis-dodec-5-enoyl-[acyl-carrier protein] -> H2O + trans-3-cis-5-dodecenoyl-[acyl-carrier protein]  (cytosol)
   Genes: sll1605

42. enoyl-[acyl-carrier-protein] reductase (NADPH) (n-C12 1) (EAR121y), EC 1.3.1.10
   H+ + NADPH + trans-3-cis-5-dodecenoyl-[acyl-carrier protein] -> cis-dodec-5-enoyl-[acyl-carrier protein] (n-C12_1) + NADP+  (cytosol)
   Genes: slr1051

43. 3-oxoacyl-[acyl-carrier-protein] synthase (n-C14 1) (3OAS141), EC 2.3.1.41
   cis-dodec-5-enoyl-[acyl-carrier protein] (n-C12_1) + H+ + Malonyl-[acyl-carrier protein] -> 3-oxo-cis-myristol-7-eoyl-[acyl-carrier protein] + Acyl-carrier protein + CO2  (cytosol)
   Genes: sll1069 or slr1332

44. 3-oxoacyl-[acyl-carrier-protein] reductase (n-C14 1) (3OAR141), EC 1.1.1.100
   3-oxo-cis-myristol-7-eoyl-[acyl-carrier protein] + H+ + NADPH -> (R)-3-hydroxy-cis-myristol-7-eoyl-[acyl-carrier protein] + NADP+  (cytosol)
   Genes: slr0886

45. 3-hydroxyacyl-[acyl-carrier-protein] dehydratase (n-C14 1) (3HAD141), EC 4.2.1.61
   (R)-3-hydroxy-cis-myristol-7-eoyl-[acyl-carrier protein] -> H2O + trans-3-cis-7-myristoleoyl-[acyl-carrier protein]  (cytosol)
   Genes: sll1605

46. enoyl-[acyl-carrier-protein] reductase (NADPH) (n-C14 1) (EAR141y), EC 1.3.1.10
   H+ + NADPH + trans-3-cis-7-myristoleoyl-[acyl-carrier protein] -> NADP+ + cis-tetradec-7-enoyl-[acyl-carrier protein] (n-C14_1)  (cytosol)
   Genes: slr1051

47. 3-oxoacyl-[acyl-carrier-protein] synthase (n-C16 1) (3OAS161), EC 2.3.1.41
   H+ + Malonyl-[acyl-carrier protein] + cis-tetradec-7-enoyl-[acyl-carrier protein] (n-C14_1) -> 3-oxo-cis-palm-9-eoyl-[acyl-carrier protein] + Acyl-carrier protein + CO2  (cytosol)
   Genes: sll1069 or slr1332

48. 3-oxoacyl-[acyl-carrier-protein] reductase (n-C16 1) (3OAR161), EC 1.1.1.100
   3-oxo-cis-palm-9-eoyl-[acyl-carrier protein] + H+ + NADPH -> (R)-3-hydroxy-cis-palm-9-eoyl-[acyl-carrier protein] + NADP+  (cytosol)
   Genes: slr0886

49. 3-hydroxyacyl-[acyl-carrier-protein] dehydratase (n-C16 1) (3HAD161), EC 4.2.1.61
   (R)-3-hydroxy-cis-palm-9-eoyl-[acyl-carrier protein] -> H2O + trans-3-cis-9-palmitoleoyl-[acyl-carrier protein]  (cytosol)
   Genes: sll1605

50. enoyl-[acyl-carrier-protein] reductase (NADPH) (n-C16 1) (EAR161y), EC 1.3.1.10
   H+ + NADPH + trans-3-cis-9-palmitoleoyl-[acyl-carrier protein] -> cis-hexadec-9-enoyl-[acyl-carrier protein] (n-C16_1) + NADP+  (cytosol)
   Genes: slr1051

51. 3-oxoacyl-[acyl-carrier-protein] synthase (n-C18 1) (3OAS181), EC 2.3.1.179
   H+ + cis-hexadec-9-enoyl-[acyl-carrier protein] (n-C16_1) + Malonyl-[acyl-carrier protein] -> 3-oxo-cis-vacc-11-enoyl-[acyl-carrier protein] + Acyl-carrier protein + CO2  (cytosol)
   Genes: sll1069 or slr1332

52. 3-oxoacyl-[acyl-carrier-protein] reductase (n-C18 1) (3OAR181), EC 1.1.1.100
   3-oxo-cis-vacc-11-enoyl-[acyl-carrier protein] + H+ + NADPH -> (R)-3-hydroxy-cis-vacc-11-enoyl-[acyl-carrier protein] + NADP+  (cytosol)
   Genes: slr0886

53. 3-hydroxyacyl-[acyl-carrier-protein] dehydratase (n-C18 1) (3HAD181), EC 4.2.1.61
   (R)-3-hydroxy-cis-vacc-11-enoyl-[acyl-carrier protein] -> H2O + trans-3-cis-11-vacceoyl-[acyl-carrier protein]  (cytosol)
   Genes: sll1605

54. enoyl-[acyl-carrier-protein] reductase (NADPH) (n-C18 1) (EAR181y), EC 1.3.1.10
   H+ + NADPH + trans-3-cis-11-vacceoyl-[acyl-carrier protein] -> NADP+ + cis-octadec-11-enoyl-[acyl-carrier protein] (n-C18_1)  (cytosol)
   Genes: slr1051

55. glutamine-fructose-6-phosphate transaminase (GF6PTA), EC 2.6.1.16
   D-Fructose 6-phosphate + L-Glutamine <-> D-Glucosamine 6-phosphate + L-Glutamate  (cytosol)
   Genes: sll0220

56. phosphoglucosamine mutase (PGAMT), EC 5.4.2.10
   alpha-D-Glucosamine 1-phosphate <-> D-Glucosamine 6-phosphate  (cytosol)
   Genes: sll1758

57. glutamate racemase (GLUR), EC 5.1.1.3
   D-Glutamate <-> L-Glutamate  (cytosol)
   Genes: slr1746

58. glucosamine-1-phosphate N-acetyltransferase (G1PACT), EC 2.3.1.157, 2.3.1.4
   Acetyl-CoA + alpha-D-Glucosamine 1-phosphate -> N-Acetyl-alpha-D-glucosamine 1-phosphate + CoA + H+  (cytosol)
   Genes: sll0899

59. UDP-N-acetylglucosamine diphosphorylase (UAGDP), EC 2.7.7.23
   N-Acetyl-alpha-D-glucosamine 1-phosphate + H+ + UTP -> Diphosphate + UDP-N-acetyl-alpha-D-glucosamine  (cytosol)
   Genes: sll0899

60. UDP-N-acetylglucosamine 1-carboxyvinyltransferase (UAGCVT), EC 2.5.1.7
   Phosphoenolpyruvate + UDP-N-acetyl-alpha-D-glucosamine -> Orthophosphate + UDP-N-acetyl-3-(1-carboxyvinyl)-D-glucosamine  (cytosol)
   Genes: slr0017

61. UDP-N-acetylglucosamine-N-acetylmuramyl-(pentapeptide)pyrophosphoryl-undecaprenol N-acetylglucosamine transferase (UAGPT3), EC 2.4.1.227
   UDP-N-acetyl-alpha-D-glucosamine + Undecaprenyl-diphospho-N-acetylmuramoyl-L-alanyl-D-glutamyl-meso-2,6-diaminopimeloyl-D-alanyl-D-alanine -> H+ + Undecaprenyl-diphospho-N-acetylmuramoyl-(N-acetylglucosamine)-L-alanyl-D-glutamyl-meso-2,6-diaminopimeloyl-D-alanyl-D-alanine + UDP  (cytosol)
   Genes: slr1656

62. UDP-N-acetylmuramoyl-L-alanine synthetase (UAMAS), EC 6.3.2.8
   L-Alanine + ATP + UDP-N-acetylmuramate -> ADP + H+ + Orthophosphate + UDP-N-acetylmuramoyl-L-alanine  (cytosol)
   Genes: slr1423

63. UDP-N-acetylmuramoyl-L-alanyl-D-glutamate synthetase (UAMAGS), EC 6.3.2.9
   ATP + D-Glutamate + UDP-N-acetylmuramoyl-L-alanine -> ADP + H+ + Orthophosphate + UDP-N-acetylmuramoyl-L-alanyl-D-glutamate  (cytosol)
   Genes: sll2010

64. UDP-N-acetylmuramoyl-L-alanyl-D-glutamyl-meso-2,6-diaminopimelate synthetase (UAAGDS), EC 6.3.2.13
   meso-2,6-Diaminoheptanedioate + ATP + UDP-N-acetylmuramoyl-L-alanyl-D-glutamate -> ADP + H+ + Orthophosphate + UDP-N-acetylmuramoyl-L-alanyl-D-gamma-glutamyl-meso-2,6-diaminopimelate  (cytosol)
   Genes: slr0528

65. UDP-N-acetylmuramoyl-L-alanyl-D-glutamyl-meso-2,6-diaminopimeloyl-D-alanyl-D-alanine synthetase (UGMDDS), EC 6.3.2.10
   D-Alanyl-D-alanine + ATP + UDP-N-acetylmuramoyl-L-alanyl-D-gamma-glutamyl-meso-2,6-diaminopimelate -> ADP + H+ + Orthophosphate + UDP-N-acetylmuramoyl-L-alanyl-D-glutamyl-6-carboxy-L-lysyl-D-alanyl-D-alanine  (cytosol)
   Genes: slr1351

66. phospho-N-acetylmuramoyl-pentapeptide-transferase (meso-2,6-diaminopimelate) (PAPPT3), EC 2.7.8.13
   di-trans,poly-cis-Undecaprenyl phosphate + UDP-N-acetylmuramoyl-L-alanyl-D-glutamyl-6-carboxy-L-lysyl-D-alanyl-D-alanine -> Undecaprenyl-diphospho-N-acetylmuramoyl-L-alanyl-D-glutamyl-meso-2,6-diaminopimeloyl-D-alanyl-D-alanine + UMP  (cytosol)
   Genes: sll0657

67. D-alanine-D-alanine ligase (reversible) (ALAALAr), EC 6.3.2.4
   2 D-Alanine + ATP <-> ADP + D-Alanyl-D-alanine + H+ + Orthophosphate  (cytosol)
   Genes: slr1874

68. undecaprenyl-diphosphatase (UDCPDP)
   H2O + di-trans,poly-cis-Undecaprenyl diphosphate -> H+ + Orthophosphate + di-trans,poly-cis-Undecaprenyl phosphate  (cytosol)
   Genes: sll0210